One subsystem of I46 (AGStecher/OMM12-Resource), a genome-scale metabolic model of [Clostridium] innocuum: 18 reactions and 2 genes.

reaction | equation | compartment | EC | gene rule | PMID
ATP:2'-deoxy-5-hydroxymethylcytidine-5'-diphosphate phosphotransferase | ATP + 2'-Deoxy-5-hydroxymethylcytidine-5'-diphosphate <-> ADP + 2'-Deoxy-5-hydroxymethylcytidine-5'-triphosphate | cytosol | 2.7.4.6 | - | -
ATP:UDP phosphotransferase | ATP + UDP <-> ADP + UTP | cytosol | 2.7.4.6 | - | -
Anaerobic Uridine desoxribonucleotide-triphosphate reductase | H+ + Formate + UTP -> H2O + CO2 + dUTP | cytosol | 1.1.98.6 | QQR24438_1 | -
ATP:dUDP phosphotransferase | ATP + dUDP <-> ADP + dUTP | cytosol | 2.7.4.6 | - | -
ATP:GDP phosphotransferase | ATP + GDP <-> ADP + GTP | cytosol | 2.7.4.6 | - | -
ATP:nucleoside-diphosphate phosphotransferase | ATP + NDP <-> ADP + NTP | cytosol | 2.7.4.6 | - | -
ATP:CDP phosphotransferase | ATP + CDP <-> ADP + CTP | cytosol | 2.7.4.6 | - | -
Anaerobic Cytosine desoxribonucleotide-triphosphate reductase | H+ + Formate + CTP -> H2O + CO2 + dCTP | cytosol | 1.1.98.6 | QQR24438_1 | -
ATP:dCDP phosphotransferase | ATP + dCDP <-> ADP + dCTP | cytosol | 2.7.4.6 | - | -
ATP:IDP phosphotransferase | ATP + IDP <-> ADP + ITP | cytosol | 2.7.4.6 | - | -
ATP:dADP phosphotransferase | ATP + dADP <-> ADP + dATP | cytosol | 2.7.4.6 | - | -
ATP:dGDP phosphotransferase | ATP + dGDP <-> ADP + dGTP | cytosol | 2.7.4.6 | - | -
ATP:dTMP phosphotransferase | H+ + ATP + dTMP <-> ADP + dTDP | cytosol | 2.7.4.12, 2.7.4.13, 2.7.4.9 | QQR24431_1 | -
ATP:dTDP phosphotransferase | ATP + dTDP <-> ADP + TTP | cytosol | 2.7.4.6 | - | -
ATP:dUMP phosphotransferase | H+ + ATP + dUMP <-> ADP + dUDP | cytosol | 2.7.4.12, 2.7.4.13, 2.7.4.9 | QQR24431_1 | -
ATP:dIDP phosphotransferase | ATP + dIDP <-> ADP + dITP | cytosol | 2.7.4.6 | - | -
Anaerobic Adenosine desoxribonucleotide-triphosphate reductase | H+ + ATP + Formate -> H2O + CO2 + dATP | cytosol | 1.1.98.6 | QQR24438_1 | -
Anaerobic Guanine desoxribonucleotide-triphosphate reductase | H+ + Formate + GTP -> H2O + CO2 + dGTP | cytosol | 1.1.98.6 | QQR24438_1 | -

Subsystem: pyrimidine deoxyribonucleotides de novo biosynthesis II